One subsystem of AGORA2 Escherichia coli P0298942 12, a genome-scale metabolic model of Escherichia coli P0298942 12, version 2.01: 30 reactions and 23 genes.

- D-Arabinose 5-phosphate + H2O + Phosphoenolpyruvate <=> 3-Deoxy-D-manno-octulosonate 8-phosphate + phosphate in the cytosol. 3-deoxy-D-manno-octulosonic-acid 8-phosphate synthease, reversible (EC 2.5.1.55), encoded by ECP029894212_RS17695. MetaNetX MNXR3176.
- H2O + 3-Deoxy-D-manno-octulosonate 8-phosphate => 3-Deoxy-D-manno-2-octulosonate + phosphate in the cytosol. 3-deoxy-manno-octulosonate-8-phosphatase (EC 3.1.3.45), encoded by ECP029894212_RS07585. MetaNetX MNXR3175.
- CTP + 3-Deoxy-D-manno-2-octulosonate => CMP-3-deoxy-D-manno-octulosonate + Diphosphate in the cytosol. 3-deoxy-manno-octulosonate cytidylyltransferase (EC 2.7.7.38), encoded by ECP029894212_RS19005 or ECP029894212_RS08820. MetaNetX MNXR69298.
- CMP-3-deoxy-D-manno-octulosonate + KDO-lipid IV(A) <=> CMP + H+ + KDO(2)-lipid IV(A) in the cytosol. 3-deoxy-D-manno-octulosonic acid transferase (EC 2.4.99.13), no gene assigned. MetaNetX MNXR3620.
- Dodecanoyl-ACP (n-C12:0ACP) + KDO(2)-lipid IV(A) => acyl carrier protein + KDO(2)-lipid IV(A) with laurate in the cytosol. Endotoxin Synthesis (lauroyl transferase) (EC 2.3.1.-), encoded by ECP029894212_RS14660 or ECP029894212_RS12085 or ECP029894212_RS18375 or ECP029894212_RS02090. MetaNetX MNXR37169.
- KDO(2)-lipid IV(A) with laurate + Myristoyl-ACP (n-C14:0ACP) => acyl carrier protein + KDO(2)-lipid (A) in the cytosol. Endotoxin Synthesis (myristoyl transferase) (EC 2.3.1.-), no gene assigned. MetaNetX MNXR26675.
- ADP-L-glycero-D-manno-heptose + KDO(2)-lipid (A) => ADP + H+ + heptosyl-kdo2-lipidA in the cytosol. heptosyltransferase I (LPS core synthesis) (EC 2.4.1.-), encoded by ECP029894212_RS05780. MetaNetX MNXR2941.
- ADP-L-glycero-D-manno-heptose + heptosyl-kdo2-lipidA => ADP + H+ + heptosyl-heptosyl-kdo2-lipidA in the cytosol. heptosyltransferase II (LPS core synthesis) (EC 2.4.1.-), encoded by ECP029894212_RS05785. MetaNetX MNXR2942.
- ATP + heptosyl-heptosyl-kdo2-lipidA => ADP + H+ + phospho-heptosyl-heptosyl-kdo2-lipidA in the cytosol. LPS heptose kinase I (LPS core synthesis) (EC 2.7.1.166), encoded by ECP029894212_RS05745. MetaNetX MNXR69227.
- ADP-L-glycero-D-manno-heptose + phospho-heptosyl-heptosyl-kdo2-lipidA => ADP + H+ + heptosyl-phospho-heptosyl-heptosyl-kdo2-lipidA in the cytosol. heptosyltransferase III (LPS core synthesis) (EC 2.4.1.-), encoded by ECP029894212_RS05735. MetaNetX MNXR83108.
- ATP + heptosyl-phospho-heptosyl-heptosyl-kdo2-lipidA => ADP + H+ + phospho-heptosyl-phospho-heptosyl-heptosyl-kdo2-lipidA in the cytosol. LPS heptose kinase II (LPS core synthesis) (EC 2.7.1.167), encoded by ECP029894212_RS05760. MetaNetX MNXR69228.
- CMP-3-deoxy-D-manno-octulosonate + phospho-heptosyl-phospho-heptosyl-heptosyl-kdo2-lipidA => CMP + H+ + kdo-phospho-heptosyl-phospho-heptosyl-heptosyl-kdo2-lipidA in the cytosol. 3-deoxy-D-manno-octulosonic acid transferase III (LPS core biosynthesis) (EC 2.4.99.12), no gene assigned. MetaNetX MNXR69478.
- dTDP-L-rhamnose + kdo-phospho-heptosyl-phospho-heptosyl-heptosyl-kdo2-lipidA => dTDP + H+ + inner core oligosaccharide lipid A (E coli) in the cytosol. rhamnosyltransferase I (LPS core biosynthesis) (EC 2.4.1.-), no gene assigned. MetaNetX MNXR94267.
- inner core oligosaccharide lipid A (E coli) + UDPglucose => glucosyl-inner core oligosaccharide lipid A + H+ + UDP in the cytosol. glucosyltransferase I (LPS core synthesis) (EC 2.4.1.-), encoded by ECP029894212_RS05740. MetaNetX MNXR94192.
- glucosyl-inner core oligosaccharide lipid A + UDPglucose => galactosyl-glucosyl-inner core oligosaccharide lipid A + H+ + UDP in the cytosol. galactosyltransferase I (LPS core synthesis) (EC 2.4.1.-), no gene assigned. MetaNetX MNXR69104.
- galactosyl-glucosyl-inner core oligosaccharide lipid A + UDPglucose => glucosyl-galactosyl-glucosyl-inner core oligosaccharide lipid A + H+ + UDP in the cytosol. glucosyltransferase II (LPS core synthesis) (EC 2.4.1.-), no gene assigned. MetaNetX MNXR69158.
- glucosyl-galactosyl-glucosyl-inner core oligosaccharide lipid A + UDPglucose => glucosyl-glucosyl-galactosyl-glucosyl-inner core oligosaccharide lipid A + H+ + UDP in the cytosol. glucosyltransferase III (LPS core synthesis) (EC 2.4.1.-), encoded by ECP029894212_RS05765. MetaNetX MNXR69159.
- ADP-L-glycero-D-manno-heptose + glucosyl-glucosyl-galactosyl-glucosyl-inner core oligosaccharide lipid A => ADP + core oligosaccharide lipid A + H+ in the cytosol. heptosyltransferase IV (LPS core synthesis) (EC 2.4.1.56), no gene assigned. MetaNetX MNXR83109.
- CMP-3-deoxy-D-manno-octulosonate + 2,3,23-Tetrakis(beta-hydroxymyristoyl)-D-glucosaminyl-1,6-beta-D-glucosamine 1,4-bisphosphate => CMP + H+ + KDO-lipid IV(A) in the cytosol. 3-deoxy-D-manno-octulosonic acid transferase (EC 2.4.99.12), no gene assigned. MetaNetX MNXR3619.
- Sedoheptulose 7-phosphate <=> D-Glycero-D-manno-heptose 7-phosphate in the cytosol. sedoheptulose 7-phosphate isomerase (reversible) (EC 5.3.1.-), no gene assigned. MetaNetX MNXR19002.
- ATP + D-Glycero-D-manno-heptose 7-phosphate => ADP + D-Glycero-D-manno-heptose 1,7-bisphosphate + H+ in the cytosol. D-glycero-D-manno-heptose 7-phosphate kinase (EC 2.7.1.167, 2.7.7.70), no gene assigned. MetaNetX MNXR58824.
- D-Glycero-D-manno-heptose 1,7-bisphosphate + H2O => D-Glycero-D-manno-heptose 1-phosphate + phosphate in the cytosol. D-glycero-D-manno-heptose 1,7-bisphosphate phosphatase (EC 3.1.3.82, 3.1.3.83), encoded by ECP029894212_RS22665. MetaNetX MNXR2786.
- ATP + D-Glycero-D-manno-heptose 1-phosphate + H+ => ADP-D-glycero-D-manno-heptose + Diphosphate in the cytosol. D-glycero-D-manno-hepose 1-phosphate adenyltransferase (EC 2.7.1.167, 2.7.7.70), no gene assigned. MetaNetX MNXR74523.
- ADP-D-glycero-D-manno-heptose => ADP-L-glycero-D-manno-heptose in the cytosol. ADP-D-glycero-D-manno-heptose epimerase (EC 5.1.3.20), encoded by ECP029894212_RS05790. MetaNetX MNXR74422.
- dTDP-4-dehydro-6-deoxy-L-mannose(2-) + H+ + NADPH <=> dTDP-L-rhamnose + NADP+ in the cytosol. dTDP-4-dehydrorhamnose reductase, reversible (EC 1.1.1.133), encoded by ECP029894212_RS13560. MetaNetX MNXR69950.
- H2O + UDP-3-O-(3-hydroxytetradecanoyl)-N-acetylglucosamine => Acetate + UDP-3-O-(3-hydroxytetradecanoyl)-D-glucosamine in the cytosol. UDP-3-O-acetylglucosamine deacetylase (EC 3.5.1.108), encoded by ECP029894212_RS0123595. MetaNetX MNXR56025.
- (R)-3-Hydroxytetradecanoyl-[acyl-carrier protein] + UDP-3-O-(3-hydroxytetradecanoyl)-D-glucosamine => acyl carrier protein + H+ + UDP-2,3-bis(3-hydroxytetradecanoyl)glucosamine in the cytosol. UDP-3-O-(3-hydroxymyristoyl)glucosamine acyltransferase (EC 2.3.1.191), encoded by ECP029894212_RS22775. MetaNetX MNXR38093.
- 2,3-Bis(3-hydroxytetradecanoyl)-beta-D-glucosaminyl 1-phosphate + UDP-2,3-bis(3-hydroxytetradecanoyl)glucosamine => H+ + Lipid A Disaccharide + UDP in the cytosol. Lipid A disaccaride synthase (EC 2.4.1.182), encoded by ECP029894212_RS22760. MetaNetX MNXR55674.
- ATP + Lipid A Disaccharide => ADP + H+ + 2,3,23-Tetrakis(beta-hydroxymyristoyl)-D-glucosaminyl-1,6-beta-D-glucosamine 1,4-bisphosphate in the cytosol. Tetraacyldisaccharide 4kinase (EC 2.7.1.130), encoded by ECP029894212_RS19020. MetaNetX MNXR5010.
- H2O + UDP-2,3-bis(3-hydroxytetradecanoyl)glucosamine => 2 H+ + 2,3-Bis(3-hydroxytetradecanoyl)-beta-D-glucosaminyl 1-phosphate + UMP in the cytosol. UDP-sugar hydrolase (EC 3.6.1.45), encoded by ECP029894212_RS21080. MetaNetX MNXR5314.

Subsystem: Lipopolysaccharide biosynthesis